One subsystem of 883158.3 (emmamglass/ProbioticsAndWomensHealth), a genome-scale metabolic model of Prevotella micans F0438: 13 reactions and 17 genes.
The model file names no subsystems; reactions are grouped by the subsystem or pathway that their identifiers have in BiGG, VMH, KEGG or MetaCyc, so a group may be only a fragment of its pathway.
Identifiers like pfus:ADJ77_03145 are KEGG genes, often of other species, which seem to stand in for this genome's matching genes.

reaction | equation | compartment | EC | gene rule | PMID
2-Dehydro-3-deoxy-D-octonate-8-phosphate | D-Arabinose5-phosphate + H2O + Phosphoenolpyruvate => 3-Deoxy-D-manno-octulosonate8-phosphate + Phosphate | cytosol | 2.5.1.55, 4.1.2.16 | pfus:ADJ77_03145 | -
3-Deoxy-Manno-Octulosonate-8-Phosphatase | H2O + 3-Deoxy-D-manno-octulosonate8-phosphate => Phosphate + KDO | cytosol | 3.1.3.45 | pdn:HMPREF9137_2341 | -
CTP:3-deoxy-D-manno-octulosonate cytidylyltransferase | KDO + CTP => CMP-KDO + PPi + H+ | cytosol | 2.7.7.38 | pfus:ADJ77_08975 or lyj:FKV23_08795 | -
Cmp-3-Deoxy-D-Manno-Oct-2-Ulosonate:(Kdo)-Lipid Iva 3-Deoxy-D-Manno-Oct-2-Ulosonate Transferase | KDO-lipid IV(A) + CMP-KDO <=> kdo2-lipid iva + CMP + H+ | cytosol | 2.4.99.13 | hor:Hore_18890 or pfus:ADJ77_04995 | -
LAUROYLACYLTRAN-RXN | kdo2-lipid iva + Dodecanoyl-ACP <=> Lauroyl-KDO2-lipid IV(A) + ACP | cytosol | 2.3.1.-, 2.3.1.241 | gsu:GSU0243 or pit:PIN17_A0664 | -
Endotoxin Synthesis (myristoyl transferase) | kdo2-lipid a + ACP <=> Lauroyl-KDO2-lipid IV(A) + Myristoyl-ACP | cytosol | 2.3.1.- | btrh:F543_17070 | -
(3R)-3-Hydroxymyristoyl-[Acyl-Carrier Protein]:Udp-3-O-[(3R)-3-Hydroxymyristoyl]-Alpha-D-Glucosamine N-Acetyltransferase | UDP-2,3-bis(3-hydroxytetradecanoyl)glucosamine + ACP <=> UDP-3-O-(beta-hydroxymyristoyl)-D-glucosamine + HMA | cytosol | 2.3.1.191 | halg:HUG10_19235 or pmz:HMPREF0659_A5821 | -
LpxC deacetylase | UDP-3-O-(beta-hydroxymyristoyl)-N-acetylglucosamine + H2O <=> Acetate + UDP-3-O-(beta-hydroxymyristoyl)-D-glucosamine | cytosol | 3.5.1.108 | pdn:HMPREF9137_0004 | -
(R)-3-Hydroxytetradecanoly-[Acyl-Carrier-Protein]:Udp-N-Acetyl-Glucosamine 3-O-(3-Hydroxytetradecanoyl)Transferase | UDP-N-acetylglucosamine + H+ + HMA <=> UDP-3-O-(beta-hydroxymyristoyl)-N-acetylglucosamine + ACP | cytosol | 2.3.1.129 | pdt:Prede_0554 or pit:PIN17_A1934 | -
Cmp-3-Deoxy-D-Manno-Oct-2-Ulosonate:Lipid Iva 3-Deoxy-D-Manno-Oct-2-Ulosonate Transferase | Lipid IV(A) + CMP-KDO <=> KDO-lipid IV(A) + CMP + H+ | cytosol | 2.4.99.12 | hor:Hore_18890 or pfus:ADJ77_04995 | -
Udp-2,3-Diacylglucosamine Pyrophosphatase | H2O + UDP-2,3-bis(3-hydroxytetradecanoyl)glucosamine => 2 H+ + UMP + Lipid X | cytosol | 3.6.1.54 | pje:CRM71_07180 | -
Udp-2,3-Bis(3-Hydroxytetradecanoyl)Glucosamine:2,3-Bis-(3-Hydroxytetradecanoyl)-Alpha-D-Glucosaminyl-1-Phosphate 2,3-Bis(3-Hydroxytetradecanoyl)-Glucosaminyltransferase | Lipid X + UDP-2,3-bis(3-hydroxytetradecanoyl)glucosamine <=> Lipid A disaccharide + UDP | cytosol | 2.4.1.182 | pfus:ADJ77_00855 | -
Lipid-A 4'-Kinase | ATP + Lipid A disaccharide <=> ADP + H+ + Lipid IV(A) | cytosol | 2.7.1.130 | pje:CRM71_04145 | -

Subsystem: Lipopolysaccharide biosynthesis